Glyoxylate and dicarboxylate metabolism in an organism or community that the file does not name
Subsystem of outputD (diCenzo-GC/Tn-Core), a genome-scale metabolic model of an organism or community that the file does not name. It holds 7 reactions and 4 genes.
The model file names no subsystems; reactions are grouped by the subsystem or pathway that their identifiers have in BiGG, VMH, KEGG or MetaCyc, so a group may be only a fragment of its pathway.

1. 3 Hydroxybutanoyl CoA NADP oxidoreductase, EC 1.1.1.36
   NADP + (R)-3-Hydroxybutanoyl-CoA ⇌ H+ + NADPH + Acetoacetyl-CoA  (cytosol)
   Genes: smc03878

2. Glycerate NAD oxidoreductase, EC 1.1.1.60
   NAD + Glycerate ⇌ H+ + NADH + Tartronate semialdehyde  (cytosol)
   Genes: smc00133

3. Glycerate NADP oxidoreductase, EC 1.1.1.60
   NADP + Glycerate ⇌ H+ + NADPH + Tartronate semialdehyde  (cytosol)
   Genes: smc00133

4. hydrogen-peroxide:hydrogen-peroxide oxidoreductase, EC 1.11.1.21, 1.11.1.6
   2 H2O2 → 2 H2O + O2  (cytosol)
   Genes: sma2379

5. glycolaldehyde:NAD+ oxidoreductase, EC 1.2.1.21
   H2O + NAD + Glycolaldehyde → 2 H+ + NADH + Glycolate  (cytosol)
   Genes: unknown gene

6. Glycolate:NAD+ oxidoreductase, EC 1.1.1.26, 1.1.1.29, 1.1.99.14
   NAD + Glycolate ⇌ H+ + NADH + Glyoxalate  (cytosol)
   Genes: smc02849 and (smc02849)

7. Glycolate:NADP+ oxidoreductase, EC 1.1.1.26, 1.1.1.79
   NADP + Glycolate ⇌ H+ + NADPH + Glyoxalate  (cytosol)
   Genes: smc02849 and (smc02849)

Genes: smc02849, smc03878, smc00133, sma2379